One subsystem of AGORA 1.03 Blautia producta DSM 2950, a genome-scale metabolic model of Blautia producta DSM 2950: 52 reactions and 30 genes.

1. CDP-glycerol polyglycerophosphate glycerophosphotransferase
   N-Acetyl-beta-D-mannosaminyl-1,4-N-acetyl-D- glucosaminyldiphosphoundecaprenol + 45 CDPglycerol <=> 45 CMP + 45 H+ + Prenol-45n teichoic acid  (cytosol)
   Genes: unknown gene and g.29565.CDS.2467

2. D-alanine-polyphosphoribitol ligase
   45 D-alanine + 45 ATP + Prenol-45n teichoic acid => 45 AMP + 45 H2O + 45 Diphosphate + Prenol-45n teichoic acid-alanine substituted  (cytosol)
   Genes: g.29565.CDS.5753 and g.29565.CDS.5337 and g.29565.CDS.5364 and unknown gene

3. Teichoic acid D-alanine substituted export
   Peptidoglycan polymer (n-1 subunits) + Prenol-45n teichoic acid-alanine substituted <=> glycerol teichoic acid (n=45), linked, D-ala substituted + Undecaprenyl phosphate  (cytosol)
   Genes: (g.29565.CDS.2525 or g.29565.CDS.2384 or g.29565.CDS.5647) and g.29565.CDS.2356

4. UDP-N-acetylglucosamine:undecaprenylphosphate N-acetylglucosamine -1-phosphate transferase
   UDP-N-acetyl-alpha-D-glucosamine(2-) + Undecaprenyl phosphate => UMP + Undecaprenyl diphospho N-acetyl-glucosamine  (cytosol)

5. Minor teichoic acid synthesis (n=30)
   H2O + 30 UDP-N-acetyl-D-galactosamine(2-) + 30 UDPglucose <=> minor teichoic acid (acetylgalactosamine glucose phosphate, n=30) + 30 UDP + 30 UMP  (cytosol)

6. phospho-N-acetylmuramoyl-pentapeptide-transferase (gamma-glutamate), EC 2.7.8.13
   UDP-N-acetylmuramoyl-L-alanyl-gamma-D-glutamyl-L-lysyl-D-alanyl-D-alanine + Undecaprenyl phosphate => Undecaprenyl-diphospho-N-acetylmuramoyl-L-alanyl-gamma-D-glutamyl-L-lysyl-D-alanyl-D-alanine + UMP  (cytosol)
   Genes: g.29565.CDS.890 or g.29565.CDS.3617

7. UDP-N-acetylglucosamine-N-acetylmuramyl-(pentapeptide)pyrophosphoryl-undecaprenol N-acetylglucosamine transferase, EC 2.4.1.227
   Undecaprenyl-diphospho-N-acetylmuramoyl-L-alanyl-gamma-D-glutamyl-L-lysyl-D-alanyl-D-alanine + UDP-N-acetyl-alpha-D-glucosamine(2-) => H+ + Undecaprenyl-diphospho-N-acetylmuramoyl-(N-acetylglucosamine)-L-alanyl-gamma-D-glutamyl-L-lysyl-D-alanyl-D-alanine + UDP  (cytosol)
   Genes: g.29565.CDS.5399

8. glutamine synthetase (uaaGgla), EC 6.3.1.2, 6.3.5.-
   ATP + Ammonium + Undecaprenyl-diphospho-N-acetylmuramoyl-(N-acetylglucosamine)-L-alanyl-gamma-D-glutamyl-L-lysyl-D-alanyl-D-alanine => ADP + H+ + phosphate + Undecaprenyl-diphospho-N-acetylmuramoyl-(N-acetylglucosamine)-L-alanyl-D-isoglutaminyl-L-lysyl-D-alanyl-D-alanine  (cytosol)
   Genes: g.29565.CDS.5802 or g.29565.CDS.4593

9. phospho-N-acetylmuramoyl-pentapeptide-transferase (meso-2,6-diaminopimelate), EC 2.7.8.13
   Undecaprenyl phosphate + UDP-N-acetylmuramoyl-L-alanyl-D-glutamyl-meso-2,6-diaminopimeloyl-D-alanyl-D-alanine => Undecaprenyl-diphospho-N-acetylmuramoyl-L-alanyl-D-glutamyl-meso-2,6-diaminopimeloyl-D-alanyl-D-alanine + UMP  (cytosol)
   Genes: g.29565.CDS.890 or g.29565.CDS.3617

10. UDP-N-acetylglucosamine-N-acetylmuramyl-(pentapeptide)pyrophosphoryl-undecaprenol N-acetylglucosamine transferase, EC 2.4.1.227
   UDP-N-acetyl-alpha-D-glucosamine(2-) + Undecaprenyl-diphospho-N-acetylmuramoyl-L-alanyl-D-glutamyl-meso-2,6-diaminopimeloyl-D-alanyl-D-alanine => H+ + Undecaprenyl-diphospho-N-acetylmuramoyl-(N-acetylglucosamine)-L-ala-D-glu-meso-2,6-diaminopimeloyl-D-ala-D-ala + UDP  (cytosol)
   Genes: g.29565.CDS.5399

11. glutamine synthetase (uaagmda), EC 6.3.1.2
   ATP + Ammonium + Undecaprenyl-diphospho-N-acetylmuramoyl-(N-acetylglucosamine)-L-ala-D-glu-meso-2,6-diaminopimeloyl-D-ala-D-ala => ADP + H+ + phosphate + Undecaprenyl-diphospho-N-acetylmuramoyl-(N-acetylglucosamine)-L-alanyl-D-glutaminyl-meso-2,6-diaminopimeloyl-D-alanyl-D-alanine  (cytosol)
   Genes: g.29565.CDS.5802 or g.29565.CDS.4593

12. Peptidoglycan subunit synthesis
   Peptidoglycan polymer (n-1 subunits) + H+ + Undecaprenyl-diphospho-N-acetylmuramoyl-(N-acetylglucosamine)-L-ala-D-glu-meso-2,6-diaminopimeloyl-D-ala-D-ala => Peptidoglycan polymer (n subunits) + CO2 + Undecaprenyl diphosphate  (cytosol)
   Genes: g.29565.CDS.781

13. undecaprenyl-diphosphatase
   H2O + Undecaprenyl diphosphate => H+ + phosphate + Undecaprenyl phosphate  (cytosol)
   Genes: g.29565.CDS.3996 or g.29565.CDS.2269 or g.29565.CDS.3430

14. Teichoic acid glucose substituted export
   Peptidoglycan polymer (n-1 subunits) + Prenol-45n teichoic acid-glucose substituted <=> glycerol teichoic acid (n=45), linked, glucose substituted + Undecaprenyl phosphate  (cytosol)
   Genes: (g.29565.CDS.2525 or g.29565.CDS.2384 or g.29565.CDS.5647) and g.29565.CDS.2356

15. Teichoic acid unsubstituted export
   Peptidoglycan polymer (n-1 subunits) + Prenol-45n teichoic acid <=> glycerol teichoic acid (n=45), linked, unsubstituted + Undecaprenyl phosphate  (cytosol)
   Genes: (g.29565.CDS.2525 or g.29565.CDS.2384 or g.29565.CDS.5647) and g.29565.CDS.2356

16. Polyglycerol-phosphate alpha-glucosyltransferase
   Prenol-45n teichoic acid + 45 UDPglucose <=> 45 H+ + Prenol-45n teichoic acid-glucose substituted + 45 UDP  (cytosol)

17. Ethanolamine ammonia-lyase, EC 4.3.1.7
   Ethanolamine => acetaldehyde + Ammonium  (cytosol)
   Genes: g.29565.CDS.3967 or g.29565.CDS.3757

18. glucosamine-1-phosphate N-acetyltransferase, EC 2.3.1.157, 2.3.1.4
   Acetyl-CoA + D-Glucosamine 1-phosphate => N-Acetyl-D-glucosamine 1-phosphate + CoA + H+  (cytosol)
   Genes: g.29565.CDS.4158 and unknown gene

19. glutamine synthetase (uaaAgld), EC 6.3.1.2
   ATP + Ammonium + Undecaprenyl-diphospho-N-acetylmuramoyl-(N-acetylglucosamine)-L-alanyl-D-glutamyl-L-lysyl-D-alanyl-D-alanine => ADP + H+ + phosphate + Undecaprenyl-diphospho-N-acetylmuramoyl-(N-acetylglucosamine)-L-alanyl-D-glutaminyl-L-lysyl-D-alanyl-D-alanine  (cytosol)
   Genes: g.29565.CDS.5802 or g.29565.CDS.4593

20. Hexadecanoyl(palmitoyl)-glycerol-3-phosphate O-acyltransferase
   Glycerol 3-phosphate + fa6coa,Iso-C16:0 CoA Isohexadecanoyl-CoA <=> 1-hexadecanoyl-sn-glycerol 3-phosphate + CoA  (cytosol)
   Genes: g.29565.CDS.3582 and g.29565.CDS.3635

21. isoheptadecanoyl-UDP-glucosyltransferase (monoglucosyl)
   1,2-Diisoheptadecanoyl-sn-glycerol + UDPglucose <=> H+ + Monoglucosyl-1,2 diisoheptadecanoylglycerol + UDP  (cytosol)

22. isoheptadecanoyl-UDP-glucosyltransferase (diglucosyl)
   Monoglucosyl-1,2 diisoheptadecanoylglycerol + UDPglucose <=> Diglucosyl-1,2 diisoheptadecanoylglycerol + H+ + UDP  (cytosol)

23. isoheptadecanoyl-lipoteichoic acid synthesis (n=24), linked, unsubstituted
   24 CDPglycerol + Diglucosyl-1,2 diisoheptadecanoylglycerol <=> 24 CMP + 24 H+ + Isoheptadecanoyllipoteichoic acid (n=24), linked, unsubstituted  (cytosol)

24. Isoheptadecanoyl-lipoteichoic acid synthesis n=24 linked glucose substituted
   Isoheptadecanoyllipoteichoic acid (n=24), linked, unsubstituted + 24 UDPglucose <=> 24 H+ + Isoheptadecanoyllipoteichoic acid (n=24), linked, glucose substituted + 24 UDP  (cytosol)

25. Isoheptadecanoyl-lipoteichoic acid synthesis n=24 unlinked D-alanine substituted
   24 D-alanine + 24 ATP + Isoheptadecanoyllipoteichoic acid (n=24), linked, unsubstituted => 24 AMP + 24 H2O + Isoheptadecanoyllipoteichoic acid (n=24), linked, D-alanine substituted + 24 Diphosphate  (cytosol)
   Genes: g.29565.CDS.5753

26. isoheptadecanoyl-lipoteichoic acid synthesis (n=24), linked, N-acetylglucosamine substituted
   Isoheptadecanoyllipoteichoic acid (n=24), linked, unsubstituted + 24 UDP-N-acetyl-alpha-D-glucosamine(2-) <=> 24 H+ + Isoheptadecanoyllipoteichoic acid (n=24), linked, N-acetyl-D-glucosamine + 24 UDP  (cytosol)

27. phosphoglucosamine mutase, EC 5.4.2.10
   D-Glucosamine 1-phosphate <=> D-Glucosamine 6-phosphate  (cytosol)
   Genes: g.29565.CDS.5043 or g.29565.CDS.5743

28. Stearoyl-glycerol-3-phosphate O-acyltransferase
   Glycerol 3-phosphate + Stearoyl-CoA (n-C18:0CoA) => 1-octadecanoyl-sn-glycerol 3-phosphate + CoA  (cytosol)
   Genes: g.29565.CDS.3582 and g.29565.CDS.3635

29. Stearoyl-UDP-glucosyltransferase monoglucosyl
   1,2-Diacyl-sn-glycerol (dioctadecanoyl, n-C18:0) + UDPglucose => H+ + Monoglucosyl-1,2 distearoylglycerol + UDP  (cytosol)

30. Stearoyl-UDP-glucosyltransferase diglucosyl
   Monoglucosyl-1,2 distearoylglycerol + UDPglucose => Diglucosyl-1,2 distearoylglycerol + H+ + UDP  (cytosol)

31. stearoyl-lipoteichoic acid synthesis (n=24), linked, unsubstituted
   24 CDPglycerol + Diglucosyl-1,2 distearoylglycerol <=> 24 CMP + 24 H+ + Stearoyllipoteichoic acid (n=24), linked, unsubstituted  (cytosol)

32. Stearoyl-lipoteichoic acsd synthesis n=24 linked glucose substituted
   Stearoyllipoteichoic acid (n=24), linked, unsubstituted + 24 UDPglucose <=> 24 H+ + Stearoyllipoteichoic acid (n=24), linked, glucose substituted + 24 UDP  (cytosol)

33. Stearoyl-lipoteichoic acid synthesis n=24 unlinked D-alanine substituted
   24 D-alanine + 24 ATP + Stearoyllipoteichoic acid (n=24), linked, unsubstituted => 24 AMP + 24 H2O + 24 Diphosphate + Stearoyllipoteichoic acid (n=24), linked, D-alanine substituted  (cytosol)
   Genes: g.29565.CDS.5753

34. stearoyl-lipoteichoic acid synthesis (n=24), linked, N-acetylglucosamine substituted
   Stearoyllipoteichoic acid (n=24), linked, unsubstituted + 24 UDP-N-acetyl-alpha-D-glucosamine(2-) <=> 24 H+ + Stearoyllipoteichoic acid (n=24), linked, N-acetyl-D-glucosamine + 24 UDP  (cytosol)

35. Tetradecanoyl-CoA(myristoyl)-glycerol-3-phosphate O-acyltransferase
   Glycerol 3-phosphate + Tetradecanoyl-CoA (n-C14:0CoA) <=> 1-tetradecanoyl-sn-glycerol 3-phosphate + CoA  (cytosol)
   Genes: g.29565.CDS.3582 and g.29565.CDS.3635

36. DTDP-4-Dehydrorhamnose 3, 5-Epimerase, EC 5.1.3.13
   dTDP-4-dehydro-6-deoxy-alpha-D-glucose(2-) => dTDP-4-dehydro-6-deoxy-L-mannose(2-)  (cytosol)
   Genes: g.29565.CDS.2715

37. anteisoheptadecanoyl-lipoteichoic acid synthesis (n=24), linked, unsubstituted
   24 CDPglycerol + Diglucosyl-1,2 dianteisoheptadecanoylglycerol <=> Anteisoheptadecanoyllipoteichoic acid (n=24), linked, unsubstituted + 24 CMP + 24 H+  (cytosol)

38. Anteisoheptadecanoyl-lipoteichoic acid synthesis n=24 linked glucose substituted
   Anteisoheptadecanoyllipoteichoic acid (n=24), linked, unsubstituted + 24 UDPglucose <=> Anteisoheptadecanoyllipoteichoic acid (n=24), linked, glucose substituted + 24 H+ + 24 UDP  (cytosol)

39. Anteisoheptadecanoyl-lipoteichoic acid synthesis n=24 unlinked D-alanine substituted
   Anteisoheptadecanoyllipoteichoic acid (n=24), linked, unsubstituted + 24 D-alanine + 24 ATP => Anteisoheptadecanoyllipoteichoic acid (n=24), linked, D-alanine substituted + 24 AMP + 24 H2O + 24 Diphosphate  (cytosol)
   Genes: g.29565.CDS.5753

40. anteisoheptadecanoyl-lipoteichoic acid synthesis (n=24), linked, N-acetylglucosamine substituted
   Anteisoheptadecanoyllipoteichoic acid (n=24), linked, unsubstituted + 24 UDP-N-acetyl-alpha-D-glucosamine(2-) <=> Anteisoheptadecanoyllipoteichoic acid (n=24), linked, N-acetyl-D-glucosamine + 24 H+ + 24 UDP  (cytosol)

41. Myristoyl-lipoteichoic acid synthesis n=24 unlinked D-alanine substituted
   24 D-alanine + 24 ATP + Myristoyllipoteichoic acid (n=24), linked, unsubstituted => 24 AMP + 24 H2O + Myristoyllipoteichoic acid (n=24), linked, D-alanine substituted + 24 Diphosphate  (cytosol)
   Genes: g.29565.CDS.5753

42. Palmitoyl-lipoteichoic acid synthesis n=24 unlinked D-alanine substituted
   24 D-alanine + 24 ATP + Palmitoyllipoteichoic acid (n=24), linked, unsubstituted => 24 AMP + 24 H2O + Palmitoyllipoteichoic acid (n=24), linked, D-alanine substituted + 24 Diphosphate  (cytosol)
   Genes: g.29565.CDS.5753

43. Anteisopentadecanoyl-lipoteichoic acid synthesis n=24 unlinked D-alanine substituted
   Anteisopentadecanoyllipoteichoic acid (n=24), linked, unsubstituted + 24 D-alanine + 24 ATP => Anteisopentadecanoyllipoteichoic acid (n=24), linked, D-alanine substituted + 24 AMP + 24 H2O + 24 Diphosphate  (cytosol)
   Genes: g.29565.CDS.5753

44. Isotetradecanoyl-lipoteichoic acid synthesis n=24 unlinked D-alanine substituted
   24 D-alanine + 24 ATP + Isotetradecanoyllipoteichoic acid (n=24), linked, unsubstituted => 24 AMP + 24 H2O + Isotetradecanoyllipoteichoic acid (n=24), linked, D-alanine substituted + 24 Diphosphate  (cytosol)
   Genes: g.29565.CDS.5753

45. Isopentadecanoyl-lipoteichoic acid synthesis n=24 unlinked D-alanine substituted
   24 D-alanine + 24 ATP + Isopentadecanoyllipoteichoic acid (n=24), linked, unsubstituted => 24 AMP + 24 H2O + Isopentadecanoyllipoteichoic acid (n=24), linked, D-alanine substituted + 24 Diphosphate  (cytosol)
   Genes: g.29565.CDS.5753

46. Isohexadecanoyl-lipoteichoic acid synthesis n=24 unlinked D-alanine substituted
   24 D-alanine + 24 ATP + Isohexadecanoyllipoteichoic acid (n=24), linked, unsubstituted => 24 AMP + 24 H2O + Isohexadecanoyllipoteichoic acid (n=24), linked, D-alanine substituted + 24 Diphosphate  (cytosol)
   Genes: g.29565.CDS.5753

47. UDP-N-acetylenolpyruvoylglucosamine reductase, EC 1.3.1.98
   H+ + NADPH + UDP-N-acetyl-3-O-(1-carboxyvinyl)-D-glucosamine => NADP+ + UDP-N-acetylmuramate  (cytosol)
   Genes: g.29565.CDS.3130

48. UDP-N-acetylmuramoyl-L-alanine synthetase, EC 6.3.2.8
   L-alanine + ATP + UDP-N-acetylmuramate => ADP + H+ + phosphate + UDP-N-acetylmuramoyl-L-alanine  (cytosol)
   Genes: g.29565.CDS.1181

49. UDP-N-acetylmuramoyl-L-alanyl-D-glutamate synthetase, EC 6.3.2.9
   ATP + D-Glutamate + UDP-N-acetylmuramoyl-L-alanine => ADP + H+ + phosphate + UDP-N-acetylmuramoyl-L-alanyl-D-glutamate  (cytosol)
   Genes: g.29565.CDS.3745

50. UDP-N-acetylmuramoyl-L-alanyl-D-glutamyl-meso-2,6-diaminopimelate synthetase, EC 6.3.2.13
   meso-2,6-Diaminoheptanedioate + ATP + UDP-N-acetylmuramoyl-L-alanyl-D-glutamate => ADP + H+ + phosphate + UDP-N-acetylmuramoyl-L-alanyl-D-gamma-glutamyl-meso-2,6-diaminopimelate  (cytosol)
   Genes: g.29565.CDS.3851

51. UDP-N-acetylmuramoyl-L-alanyl-D-glutamyl-meso-2,6-diaminopimeloyl-D-alanyl-D-alanine synthetase, EC 6.3.2.10
   D-Alanyl-D-alanine + ATP + UDP-N-acetylmuramoyl-L-alanyl-D-gamma-glutamyl-meso-2,6-diaminopimelate => ADP + H+ + phosphate + UDP-N-acetylmuramoyl-L-alanyl-D-glutamyl-meso-2,6-diaminopimeloyl-D-alanyl-D-alanine  (cytosol)
   Genes: g.29565.CDS.1566

52. Undecaprenyl diphosphate synthase, EC 2.5.1, 2.5.1.31, 2.5.1.
   Farnesyl diphosphate + 8 Isopentenyl diphosphate => 8 Diphosphate + Undecaprenyl diphosphate  (cytosol)

Subsystem: Cell wall biosynthesis